Exchange and demand reactions in Shigella dysenteriae Sd197
Subsystem of KBase model GCF_000012005.1, a genome-scale metabolic model of Shigella dysenteriae Sd197. It holds 151 reactions.

Boundary reactions, extracellular space, leaves the system: Gly-Gln; L-Serine; Menaquinone 8; GLCN; BET; Gly-Cys; D-Alanine; L-Aspartate; GABA; D-Mannitol; D-mannose-6-phosphate; L-methionine R-oxide; Sulfoacetate; Deoxyguanosine; hexanesulfonate; Gly-Met; Taurine; Thymidine; Spermidine; L-Cysteate; Inosine; gly-asp-L; Vitamin B12; N-Acetyl-D-glucosamine; Fumarate; Deoxycytidine; Gly-Phe; Ornithine; Thyminose; Glycerol-3-phosphate; Isethionate; Thiamin; D-Methionine; Phenylpropanoate; Sorbitol; Hg2+; L-Threonine; Sucrose; Maltose; 2-Demethylmenaquinol 8; MOPS; Ala-His; Adenosine; Uracil; Ursin; Uridine; Cys-Gly; H2S2O3; Menaquinol 8; gamma-butyrobetaine; L-Malate; L-Glutamine; L-Valine; Ala-Gln; Cd2+; Cbl; L-alanylglycine; D-Galacturonate; Ala-Leu; L-Methionine S-oxide; L-Glutamate; GLUM; L-Histidine; L-Arabinose; Pb; L-Methionine; PAN; Arsenate; CO2; Succinate; Vitamin B12r; L-Arginine; Gly-Tyr; Guanosine; Carnitine; Galactose; ala-L-asp-L; Gly-Leu; methanesulfonate; ala-L-glu-L; L-Lysine; Ferrichrome; gly-glu-L; Cytidine; Deoxyadenosine; met-L-ala-L; Glucuronate; ocdca; L-Tyrosine; Deoxyinosine; Palmitate; L-Tryptophan; L-Leucine; L-Fucose 1-phosphate; 4-Hydroxy-benzylalcohol; D-Ribose; Arsenite; gly-pro-L; Myristic acid; Glycerol; PPi; Putrescine; TRHL; L-Proline; 2-keto-3-deoxygluconate; Deoxyuridine; ethanesulfonate; Glycine; Salicin; L-Isoleucine; Dulcose; D-Mannose; L-Phenylalanine; L-Lactate; XAN; 2-Oxoglutarate; Nicotinamide ribonucleotide; HYXN; D-Serine; L-Rhamnose; butanesulfonate; Choline; Formate; ala-L-Thr-L; Fe(III)dicitrate; gly-asn-L; Citrate; D-glucose-6-phosphate; D-Fructose; 2-Demethylmenaquinone 8.
Boundary reactions, extracellular space, both ways: Fe2+; Ca2+; O2; H+; Sulfate; Mn2+; Cl-; fe3; K+; Co2+; Phosphate; Cu2+; Zn2+; Mg; D-Glucose; NH3; Na+; H2O.
Boundary reactions, cytosol, leaves the system: Biomass; glycogen(n-1); S-Adenosyl-4-methylthio-2-oxobutanoate.